C_symbiosum (DriesClose/Validation-PaRMMoSaHN): sucrose degradation I (sucrose phosphotransferase)
Organism: an organism or community that the file does not name
3 reactions and 1 gene.

1. ATP:D-fructose 6-phosphotransferase, EC 2.7.1.4
   ATP + D-Fructose → H+ + ADP + D-fructose-6-phosphate  (cytosol)
   Genes: NOEMGP_15455
   KEGG R00760; MetaNetX MNXR106668

2. ATP:D-fructose 6-phosphotransferase, EC 2.7.1.4
   ATP + D-Fructose → H+ + ADP + 6-O-phosphonato-beta-D-fructofuranose  (cytosol)
   Genes: NOEMGP_15455

3. ATP:D-fructose 6-phosphotransferase, EC 2.7.1.4
   ATP + FRUCTOSE → H+ + ADP + 6-O-phosphonato-beta-D-fructofuranose  (cytosol)
   Genes: NOEMGP_15455